One subsystem of CL_bin_8_pep (JianfengLiu1/Biohydrogen_GEMs_iMeta), a genome-scale metabolic model of an organism or community that the file does not name: 86 reactions and 62 genes.
The model file names no subsystems; reactions are grouped by the subsystem or pathway that their identifiers have in BiGG, VMH, KEGG or MetaCyc, so a group may be only a fragment of its pathway.

reaction | equation | compartment | EC | gene rule | PMID
N acetyl D mannosamine proton symport | N-Acetyl-D-mannosamine [extracellular space] + H+ [extracellular space] → N-Acetyl-D-mannosamine [cytosol] + H+ [cytosol] | several | - | - | -
Dipeptide transport via ABC system ala-gln | Ala-Gln [extracellular space] + ATP [cytosol] + H2O [cytosol] → ADP [cytosol] + Ala-Gln [cytosol] + H+ [cytosol] + Phosphate [cytosol] | several | - | - | -
Dipeptide transport via ABC system ala-gly | L-alanylglycine [extracellular space] + ATP [cytosol] + H2O [cytosol] → ADP [cytosol] + L-alanylglycine [cytosol] + H+ [cytosol] + Phosphate [cytosol] | several | - | - | -
Dipeptide transport via ABC system ala-his | Ala-His [extracellular space] + ATP [cytosol] + H2O [cytosol] → ADP [cytosol] + Ala-His [cytosol] + H+ [cytosol] + Phosphate [cytosol] | several | - | - | -
Dipeptide transport via ABC system ala-leu | Ala-Leu [extracellular space] + ATP [cytosol] + H2O [cytosol] → ADP [cytosol] + Ala-Leu [cytosol] + H+ [cytosol] + Phosphate [cytosol] | several | - | - | -
Dipeptide transport via ABC system ala-thr | Ala-L-Thr-L [extracellular space] + ATP [cytosol] + H2O [cytosol] → ADP [cytosol] + Ala-L-Thr-L [cytosol] + H+ [cytosol] + Phosphate [cytosol] | several | - | - | -
L-alanine transport via ABC system | L-Alanine [extracellular space] + ATP [cytosol] + H2O [cytosol] → ADP [cytosol] + L-Alanine [cytosol] + H+ [cytosol] + Phosphate [cytosol] | several | - | CL_bin_8_GM000787 or CL_bin_8_GM001482 or (CL_bin_8_GM001063 and CL_bin_8_GM001064 and CL_bin_8_GM001065 and CL_bin_8_GM001066 and CL_bin_8_GM001067) | -
L-aspartate transport via ABC system | L-Aspartate [extracellular space] + ATP [cytosol] + H2O [cytosol] → ADP [cytosol] + L-Aspartate [cytosol] + H+ [cytosol] + Phosphate [cytosol] | several | 3.6.3.21 | CL_bin_8_GM000787 or CL_bin_8_GM001482 or (CL_bin_8_GM000595 and CL_bin_8_GM001482) | -
L aspartate reversible transport via proton symport | L-Aspartate [extracellular space] + H+ [extracellular space] → L-Aspartate [cytosol] + H+ [cytosol] | several | - | CL_bin_8_GM000702 | -
Biotin ABC transporter | ATP [cytosol] + Biotin [extracellular space] + H2O [cytosol] → ADP [cytosol] + Biotin [cytosol] + H+ [cytosol] + Phosphate [cytosol] | several | - | CL_bin_8_GM000316 | -
Calcium efflux  via ABC system | ATP [cytosol] + Calcium [cytosol] + H2O [cytosol] → ADP [cytosol] + Calcium [extracellular space] + H+ [cytosol] + Phosphate [cytosol] | several | 3.6.3.8 | CL_bin_8_GM001611 | -
Cadmium transport out via ABC system | ATP [cytosol] + Cadmium [cytosol] + H2O [cytosol] → ADP [cytosol] + Cadmium [extracellular space] + H+ [cytosol] + Phosphate [cytosol] | several | 3.6.3.3, 3.6.3.46 | CL_bin_8_GM000801 | -
L-cysteine transport via ABC system | ATP [cytosol] + L-Cysteine [extracellular space] + H2O [cytosol] → ADP [cytosol] + L-Cysteine [cytosol] + H+ [cytosol] + Phosphate [cytosol] | several | 3.6.3.21 | CL_bin_8_GM000595 or CL_bin_8_GM000787 or CL_bin_8_GM001482 | -
Major Facilitator(MFS) TCDB:2.A.1.14.6 | Chloride [extracellular space] ⇌ Chloride [cytosol] | several | - | CL_bin_8_GM000701 | -
Copper transport via ABC system | ATP [cytosol] + Copper [extracellular space] + H2O [cytosol] → ADP [cytosol] + Copper [cytosol] + H+ [cytosol] + Phosphate [cytosol] | several | 3.6.3.4 | - | -
Dipeptide transport via ABC system  ala asp | Ala L asp L [extracellular space] + ATP [cytosol] + H2O [cytosol] → ADP [cytosol] + Ala L asp L [cytosol] + H+ [cytosol] + Phosphate [cytosol] | several | - | CL_bin_8_GM000543 and CL_bin_8_GM001088 | -
Dipeptide transport via ABC system  gly glu | ATP [cytosol] + Gly glu L [extracellular space] + H2O [cytosol] → ADP [cytosol] + Gly glu L [cytosol] + H+ [cytosol] + Phosphate [cytosol] | several | - | CL_bin_8_GM000543 and CL_bin_8_GM001088 | -
Dipeptide transport via ABC system  met ala | ATP [cytosol] + H2O [cytosol] + Met L ala L C8H16N2O3S [extracellular space] → ADP [cytosol] + H+ [cytosol] + Met L ala L C8H16N2O3S [cytosol] + Phosphate [cytosol] | several | - | CL_bin_8_GM000543 and CL_bin_8_GM001088 | -
Dipeptide transport via ABC system  gly asp | ATP [cytosol] + Gly asp L [extracellular space] + H2O [cytosol] → ADP [cytosol] + Gly asp L [cytosol] + H+ [cytosol] + Phosphate [cytosol] | several | - | CL_bin_8_GM000543 and CL_bin_8_GM001088 | -
Dipeptide transport via ABC system  gly pro L | ATP [cytosol] + Gly pro L C7H12N2O3 [extracellular space] + H2O [cytosol] → ADP [cytosol] + Gly pro L C7H12N2O3 [cytosol] + H+ [cytosol] + Phosphate [cytosol] | several | - | CL_bin_8_GM000543 and CL_bin_8_GM001088 | -
Dipeptide transport via ABC system  cgly | ATP [cytosol] + Cys Gly [extracellular space] + H2O [cytosol] → ADP [cytosol] + Cys Gly [cytosol] + H+ [cytosol] + Phosphate [cytosol] | several | - | CL_bin_8_GM000543 and CL_bin_8_GM001088 | -
Dipeptide transport via ABC system  ala glu | Ala L glu L [extracellular space] + ATP [cytosol] + H2O [cytosol] → ADP [cytosol] + Ala L glu L [cytosol] + H+ [cytosol] + Phosphate [cytosol] | several | - | CL_bin_8_GM000543 and CL_bin_8_GM001088 | -
Dipeptide transport via ABC system  gly asn | ATP [cytosol] + Gly asn L [extracellular space] + H2O [cytosol] → ADP [cytosol] + Gly asn L [cytosol] + H+ [cytosol] + Phosphate [cytosol] | several | - | CL_bin_8_GM000543 and CL_bin_8_GM001088 | -
Iron (II) transport via ABC system | ATP [cytosol] + Fe2+ [extracellular space] + H2O [cytosol] → ADP [cytosol] + Fe2+ [cytosol] + H+ [cytosol] + Phosphate [cytosol] | several | - | CL_bin_8_GM000404 or CL_bin_8_GM000560 | -
Iron (III) transport via ABC system | ATP [cytosol] + Iron (Fe3+) [extracellular space] + H2O [cytosol] → ADP [cytosol] + Iron (Fe3+) [cytosol] + H+ [cytosol] + Phosphate [cytosol] | several | 3.6.3.30 | CL_bin_8_GM000065 | -
Iron  III  dicitrate transport via ABC system | ATP [cytosol] + 2 Citrate [extracellular space] + Iron (Fe3+) [extracellular space] + H2O [cytosol] → ADP [cytosol] + 2 Citrate [cytosol] + Iron (Fe3+) [cytosol] + H+ [cytosol] + Phosphate [cytosol] | several | - | (CL_bin_8_GM000795 and CL_bin_8_GM000796) or (CL_bin_8_GM000795 and CL_bin_8_GM001525) or (CL_bin_8_GM000795 and CL_bin_8_GM000796 and CL_bin_8_GM000797) or (CL_bin_8_GM000795 and CL_bin_8_GM000797 and CL_bin_8_GM001525) | -
Formate transport in via proton symport | Formate [extracellular space] + H+ [extracellular space] → Formate [cytosol] + H+ [cytosol] | several | - | CL_bin_8_GM000327 | -
D-galacturonate transport via proton symport, reversible | D-Galacturonate [extracellular space] + H+ [extracellular space] → D-Galacturonate [cytosol] + H+ [cytosol] | several | - | CL_bin_8_GM001511 | -
D-glucose transport via ABC system | ATP [cytosol] + D-Glucose [extracellular space] + H2O [cytosol] → ADP [cytosol] + D-Glucose [cytosol] + H+ [cytosol] + Phosphate [cytosol] | several | 3.6.3.17 | CL_bin_8_GM001128 | -
L-glutamine transport via ABC system | ATP [cytosol] + L-Glutamine [extracellular space] + H2O [cytosol] → ADP [cytosol] + L-Glutamine [cytosol] + H+ [cytosol] + Phosphate [cytosol] | several | 3.6.3.21 | CL_bin_8_GM000122 or CL_bin_8_GM000595 or CL_bin_8_GM000787 or CL_bin_8_GM001482 or (CL_bin_8_GM000594 and CL_bin_8_GM000787) | -
L-glutamate transport via ABC system | ATP [cytosol] + L-Glutamate [extracellular space] + H2O [cytosol] → ADP [cytosol] + L-Glutamate [cytosol] + H+ [cytosol] + Phosphate [cytosol] | several | 3.6.3.21 | CL_bin_8_GM000595 or CL_bin_8_GM000787 or CL_bin_8_GM001482 or (CL_bin_8_GM000595 and CL_bin_8_GM001482) | -
L glutamate transport via proton symport  reversible | L-Glutamate [extracellular space] + H+ [extracellular space] → L-Glutamate [cytosol] + H+ [cytosol] | several | - | CL_bin_8_GM000702 | -
Na+/glutamate symport | L-Glutamate [extracellular space] + Sodium [extracellular space] → L-Glutamate [cytosol] + Sodium [cytosol] | several | - | CL_bin_8_GM000702 | -
Glycine betaine transport via ABC system | ATP [cytosol] + Glycine betaine [extracellular space] + H2O [cytosol] → ADP [cytosol] + Glycine betaine [cytosol] + H+ [cytosol] + Phosphate [cytosol] | several | - | CL_bin_8_GM000893 or (CL_bin_8_GM000893 and CL_bin_8_GM000894) | -
Gly-Cys ABC transporters | ATP [cytosol] + Gly-Cys [extracellular space] + H2O [cytosol] → ADP [cytosol] + Gly-Cys [cytosol] + Phosphate [cytosol] | several | - | - | -
Dipeptide transport via ABC system gly-gln | ATP [cytosol] + Gly-Gln [extracellular space] + H2O [cytosol] → ADP [cytosol] + Gly-Gln [cytosol] + H+ [cytosol] + Phosphate [cytosol] | several | - | - | -
Tripeptide transport | ATP [cytosol] + Glycine-glycine-glutamine tripeptide [extracellular space] + H2O [cytosol] → ADP [cytosol] + Glycine-glycine-glutamine tripeptide [cytosol] + H+ [cytosol] + Phosphate [cytosol] | several | - | - | -
Gly-Leu ABC transporters | ATP [cytosol] + Gly-Leu [extracellular space] + H2O [cytosol] → ADP [cytosol] + Gly-Leu [cytosol] + Phosphate [cytosol] | several | - | - | -
Dipeptide transport via ABC system gly-met | ATP [cytosol] + Gly-Met [extracellular space] + H2O [cytosol] → ADP [cytosol] + Gly-Met [cytosol] + H+ [cytosol] + Phosphate [cytosol] | several | - | - | -
Gly-Phe ABC transporters | ATP [cytosol] + Gly-Phe [extracellular space] + H2O [cytosol] → ADP [cytosol] + Gly-Phe [cytosol] + Phosphate [cytosol] | several | - | - | -
Gly-Try ABC transporters | ATP [cytosol] + Gly-Tyr [extracellular space] + H2O [cytosol] → ADP [cytosol] + Gly-Tyr [cytosol] + Phosphate [cytosol] | several | - | - | -
GMP transport inout via proton symport | GMP [extracellular space] + H+ [extracellular space] → GMP [cytosol] + H+ [cytosol] | several | - | - | -
Glutathione transport | ATP [cytosol] + Reduced glutathione [extracellular space] + H2O [cytosol] → ADP [cytosol] + Reduced glutathione [cytosol] + H+ [cytosol] + Phosphate [cytosol] | several | - | CL_bin_8_GM000276 or CL_bin_8_GM000595 or (CL_bin_8_GM000118 and CL_bin_8_GM000276) or (CL_bin_8_GM000118 and CL_bin_8_GM000276 and CL_bin_8_GM000545) or (CL_bin_8_GM000118 and CL_bin_8_GM000276 and CL_bin_8_GM000841) or (CL_bin_8_GM000118 and CL_bin_8_GM000276 and CL_bin_8_GM000545 and CL_bin_8_GM000841) | -
H2s transport (diffusion) | Hydrogen sulfide [cytosol] ⇌ Hydrogen sulfide [extracellular space] | several | - | none (spontaneous) | -
L-histidine transport via ABC system | ATP [cytosol] + H2O [cytosol] + L-Histidine [extracellular space] → ADP [cytosol] + H+ [cytosol] + L-Histidine [cytosol] + Phosphate [cytosol] | several | 3.6.3.21 | CL_bin_8_GM000595 or CL_bin_8_GM000787 or CL_bin_8_GM001021 or CL_bin_8_GM001482 | -
L-isoleucine transport via ABC system | ATP [cytosol] + H2O [cytosol] + L-Isoleucine [extracellular space] → ADP [cytosol] + H+ [cytosol] + L-Isoleucine [cytosol] + Phosphate [cytosol] | several | - | CL_bin_8_GM000787 or CL_bin_8_GM001482 or (CL_bin_8_GM001063 and CL_bin_8_GM001064 and CL_bin_8_GM001065 and CL_bin_8_GM001066 and CL_bin_8_GM001067) | -
Inositol transport in via ABC transport | ATP [cytosol] + H2O [cytosol] + Myo-Inositol [extracellular space] → ADP [cytosol] + H+ [cytosol] + Myo-Inositol [cytosol] + Phosphate [cytosol] | several | - | CL_bin_8_GM001128 | -
Potassium transport via uniport (facilitated diffusion) | Potassium [extracellular space] ⇌ Potassium [cytosol] | several | - | CL_bin_8_GM000482 | -
L-leucine transport via ABC system | ATP [cytosol] + H2O [cytosol] + L-Leucine [extracellular space] → ADP [cytosol] + H+ [cytosol] + L-Leucine [cytosol] + Phosphate [cytosol] | several | - | CL_bin_8_GM000787 or CL_bin_8_GM001482 or (CL_bin_8_GM001063 and CL_bin_8_GM001064 and CL_bin_8_GM001065 and CL_bin_8_GM001066 and CL_bin_8_GM001067) | -
Lipoate transport via proton symport | H+ [extracellular space] + Lipoate [extracellular space] → H+ [cytosol] + Lipoate [cytosol] | several | - | CL_bin_8_GM001129 | -
Tripeptide transport | ATP [cytosol] + H2O [cytosol] + Lysine-glutamine-glycine tripeptide [extracellular space] → ADP [cytosol] + H+ [cytosol] + Lysine-glutamine-glycine tripeptide [cytosol] + Phosphate [cytosol] | several | - | - | -
MALTHPabc | ATP [cytosol] + H2O [cytosol] + Maltoheptaose [extracellular space] → ADP [cytosol] + H+ [cytosol] + Maltoheptaose [cytosol] + Phosphate [cytosol] | several | - | CL_bin_8_GM001128 | -
Maltohexaose transport via ABC system | ATP [cytosol] + H2O [cytosol] + Maltohexaose [extracellular space] → ADP [cytosol] + H+ [cytosol] + Maltohexaose [cytosol] + Phosphate [cytosol] | several | - | CL_bin_8_GM001128 | -
Maltotriose transport via ABC system | ATP [cytosol] + H2O [cytosol] + Maltotriose [extracellular space] → ADP [cytosol] + H+ [cytosol] + Maltotriose [cytosol] + Phosphate [cytosol] | several | 3.6.3 | CL_bin_8_GM001128 | -
Maltose transport via ABC system | ATP [cytosol] + H2O [cytosol] + Maltose [extracellular space] → ADP [cytosol] + H+ [cytosol] + Maltose [cytosol] + Phosphate [cytosol] | several | 3.6.3.19 | CL_bin_8_GM001128 | -
D-methionine transport via ABC system | ATP [cytosol] + H2O [cytosol] + D-Methionine [extracellular space] → ADP [cytosol] + H+ [cytosol] + D-Methionine [cytosol] + Phosphate [cytosol] | several | - | CL_bin_8_GM000568 or CL_bin_8_GM000569 or CL_bin_8_GM000787 | -
L methionine R oxide transport via ABC system | ATP [cytosol] + H2O [cytosol] + L methionine R oxide [extracellular space] → ADP [cytosol] + H+ [cytosol] + L methionine R oxide [cytosol] + Phosphate [cytosol] | several | - | CL_bin_8_GM000568 or CL_bin_8_GM000787 | -
L-methionine transport via ABC system | ATP [cytosol] + H2O [cytosol] + L-Methionine [extracellular space] → ADP [cytosol] + H+ [cytosol] + L-Methionine [cytosol] + Phosphate [cytosol] | several | - | CL_bin_8_GM000568 or CL_bin_8_GM000569 or CL_bin_8_GM000787 or CL_bin_8_GM001482 | -
Magnesium transport in/out via permease (no H+) | Magnesium [cytosol] ⇌ Magnesium [extracellular space] | several | - | CL_bin_8_GM000108 or CL_bin_8_GM000159 or CL_bin_8_GM000222 or CL_bin_8_GM000821 or CL_bin_8_GM000869 | -
Manganese transport via ABC system | ATP [cytosol] + H2O [cytosol] + Manganese [extracellular space] → ADP [cytosol] + H+ [cytosol] + Manganese [cytosol] + Phosphate [cytosol] | several | 3.6.3.35 | CL_bin_8_GM000548 or (CL_bin_8_GM000769 and CL_bin_8_GM000770) | -
Phosphate transport via ABC system | ATP [cytosol] + H2O [cytosol] + Phosphate [extracellular space] → ADP [cytosol] + H+ [cytosol] + 2 Phosphate [cytosol] | several | 3.6.3.27 | CL_bin_8_GM000030 or CL_bin_8_GM000781 or CL_bin_8_GM000784 or (CL_bin_8_GM000100 and CL_bin_8_GM000781) or (CL_bin_8_GM000030 and CL_bin_8_GM000031 and CL_bin_8_GM000032 and CL_bin_8_GM000100) | -
Diphosphate transport in via ABC system | ATP [cytosol] + H2O [cytosol] + Diphosphate [extracellular space] → ADP [cytosol] + H+ [cytosol] + Phosphate [cytosol] + Diphosphate [cytosol] | several | - | CL_bin_8_GM000781 | -
Tripeptide Opp3 transport | ATP [cytosol] + H2O [cytosol] + Proline-histidine-glutamine tripeptide [extracellular space] → ADP [cytosol] + H+ [cytosol] + Phosphate [cytosol] + Proline-histidine-glutamine tripeptide [cytosol] | several | - | CL_bin_8_GM001087 | -
L-proline transport via ABC system | ATP [cytosol] + H2O [cytosol] + L-Proline [extracellular space] → ADP [cytosol] + H+ [cytosol] + Phosphate [cytosol] + L-Proline [cytosol] | several | - | CL_bin_8_GM000787 or CL_bin_8_GM001482 or (CL_bin_8_GM000893 and CL_bin_8_GM000894) | -
Putrescine transport via ABC system | ATP [cytosol] + H2O [cytosol] + Putrescine [extracellular space] → ADP [cytosol] + H+ [cytosol] + Phosphate [cytosol] + Putrescine [cytosol] | several | 3.6.3.31 | CL_bin_8_GM001128 or CL_bin_8_GM001336 | -
Riboflavin transport in via proton symport | H+ [extracellular space] + Riboflavin C17H20N4O6 [extracellular space] → H+ [cytosol] + Riboflavin C17H20N4O6 [cytosol] | several | - | CL_bin_8_GM000316 | -
Tripeptide transport | ATP [cytosol] + H2O [cytosol] + Serine-glutamine-glycine tripeptide [extracellular space] → ADP [cytosol] + H+ [cytosol] + Phosphate [cytosol] + Serine-glutamine-glycine tripeptide [cytosol] | several | - | CL_bin_8_GM001087 | -
Sulfate transport in via proton symport | H+ [extracellular space] + Sulfate [extracellular space] → H+ [cytosol] + Sulfate [cytosol] | several | - | CL_bin_8_GM000925 | -
Spermidine transport via ABC system | ATP [cytosol] + H2O [cytosol] + Spermidine [extracellular space] → ADP [cytosol] + H+ [cytosol] + Phosphate [cytosol] + Spermidine [cytosol] | several | 3.6.3.31 | CL_bin_8_GM001128 or CL_bin_8_GM001336 | -
Sulfate transport via ABC system | ATP [cytosol] + H2O [cytosol] + Sulfate [extracellular space] → ADP [cytosol] + H+ [cytosol] + Phosphate [cytosol] + Sulfate [cytosol] | several | 3.6.3.25 | CL_bin_8_GM001128 or CL_bin_8_GM001336 | -
Thiamine transport via ABC system | ATP [cytosol] + H2O [cytosol] + Thiamin [extracellular space] → ADP [cytosol] + H+ [cytosol] + Phosphate [cytosol] + Thiamin [cytosol] | several | - | - | -
Trehalose  transport via ABC system | ATP [cytosol] + H2O [cytosol] + Trehalose [extracellular space] → ADP [cytosol] + H+ [cytosol] + Phosphate [cytosol] + Trehalose [cytosol] | several | - | CL_bin_8_GM001128 | -
L-valine transport via ABC system | ATP [cytosol] + H2O [cytosol] + L-Valine [extracellular space] → ADP [cytosol] + H+ [cytosol] + Phosphate [cytosol] + L-Valine [cytosol] | several | - | CL_bin_8_GM000787 or CL_bin_8_GM001482 or (CL_bin_8_GM001063 and CL_bin_8_GM001064 and CL_bin_8_GM001065 and CL_bin_8_GM001066 and CL_bin_8_GM001067) | -
Zinc transport via ABC system | ATP [cytosol] + H2O [cytosol] + Zinc [extracellular space] → ADP [cytosol] + H+ [cytosol] + Phosphate [cytosol] + Zinc [cytosol] | several | 3.6.3.5 | CL_bin_8_GM000801 or (CL_bin_8_GM000769 and CL_bin_8_GM000770) | -
Facilitated diffusion | Folate [extracellular space] → Folate [cytosol] | several | - | CL_bin_8_GM000316 | -
Acetoin transport via ABC system | R Acetoin [extracellular space] + ATP [cytosol] + H2O [cytosol] → R Acetoin [cytosol] + ADP [cytosol] + H+ [cytosol] + Phosphate [cytosol] | several | - | CL_bin_8_GM000363 or CL_bin_8_GM000452 | -
Acetoin efflux  via ABC system | R Acetoin [cytosol] + ATP [cytosol] + H2O [cytosol] → R Acetoin [extracellular space] + ADP [cytosol] + H+ [cytosol] + Phosphate [cytosol] | several | - | CL_bin_8_GM000452 | -
Cobalt (Co+2) transport via diffusion (extracellular to cytoplasm) | Co2+ [cytosol] ⇌ Co2+ [extracellular space] | several | - | CL_bin_8_GM000159 or CL_bin_8_GM000869 | -
Cobalt transport via ABC system | ATP [cytosol] + Co2+ [extracellular space] + H2O [cytosol] → ADP [cytosol] + Co2+ [cytosol] + H+ [cytosol] + Phosphate [cytosol] | several | - | CL_bin_8_GM000588 or (CL_bin_8_GM000315 and CL_bin_8_GM000316 and CL_bin_8_GM000317) | -
Nickel transport via ABC system | ATP [cytosol] + H2O [cytosol] + Nickel [extracellular space] → ADP [cytosol] + H+ [cytosol] + Nickel [cytosol] + Phosphate [cytosol] | several | 3.6.3.24 | CL_bin_8_GM000118 or CL_bin_8_GM000568 or (CL_bin_8_GM000118 and CL_bin_8_GM000841) | -
Nickel transport in/out via permease(noH+) | Nickel [cytosol] ⇌ Nickel [extracellular space] | several | - | CL_bin_8_GM000869 | -
D-ribose transport via ABC system | ATP [cytosol] + H2O [cytosol] + D-Ribose [extracellular space] → ADP [cytosol] + H+ [cytosol] + Phosphate [cytosol] + D-Ribose [cytosol] | several | 3.6.3.17 | CL_bin_8_GM001128 or CL_bin_8_GM001142 or CL_bin_8_GM001501 | -
D ribose transport out via ABC system | ATP [cytosol] + H2O [cytosol] + D-Ribose [cytosol] → ADP [cytosol] + H+ [cytosol] + Phosphate [cytosol] + D-Ribose [extracellular space] | several | - | CL_bin_8_GM001142 | -
Boundary reactions, extracellular space, both ways: 4-Hydroxy-benzyl alcohol; Methanethiol.
Boundary reactions, cytosol, both ways: Diacetyl.

Subsystem: Transport